AGORA2 Escherichia coli 93 0056: Reactions with no subsystem
Organism: Escherichia coli 93 0056
39 reactions and 21 genes.

1. ATP synthase (four protons for one ATP), periplasmatic (ATPS4pp)
   ADP [cytosol] + 4 H+ [periplasm] + phosphate [cytosol] -> ATP [cytosol] + H2O [cytosol] + 3 H+ [cytosol]

2. cytochrome oxidase bd (ubiquinol-8: 2 protons), periplasmatic (CYTBDpp)
   2 H+ [cytosol] + 0.5 O2 [cytosol] + Ubiquinol-8 [cytosol] -> H2O [cytosol] + 2 H+ [periplasm] + Ubiquinone-8 [cytosol]

3. formate dehydrogenase (quinone-8: 2 protons), periplasmatic (FDH2pp)
   Formate [cytosol] + 3 H+ [cytosol] + Ubiquinone-8 [cytosol] -> CO2 [cytosol] + 2 H+ [periplasm] + Ubiquinol-8 [cytosol]

4. FMNH2-dependent monooxygenase (FDMO), EC 1.14.14.5
   Reduced FMN + Isethionic acid + O2 -> FMN + glycolaldehyde + H2O + H+ + Sulfite  (cytosol)
   Genes: EC930056_RS18845 or WP_000055981.1

5. FMNH2-dependent monooxygenase (methanesulfonate) (FDMO2), EC 1.14.14.34, 1.14.14.5, 1.14.14.
   Reduced FMN + methanesulfonate + O2 -> formaldehyde + FMN + H2O + H+ + Sulfite  (cytosol)
   Genes: EC930056_RS18845 or WP_000055981.1

6. FMNH2-dependent monooxygenase (ethanesulfonate) (FDMO3)
   ethanesulfonate + Reduced FMN + O2 -> Acetaldehyde + FMN + H2O + H+ + Sulfite  (cytosol)
   Genes: WP_000055981.1 or EC930056_RS18845

7. FMNH2-dependent monooxygenase (butanesulfonate) (FDMO4), EC 1.14.14.5
   butanesulfonate + Reduced FMN + O2 -> Butanal + FMN + H2O + H+ + Sulfite  (cytosol)
   Genes: EC930056_RS18845 or WP_000055981.1

8. FMN-dependent monooxygenase (hexanesulfonate) (FDMO5)
   Reduced FMN + hexanesulfonate + O2 -> FMN + H2O + H+ + hexanal + Sulfite  (cytosol)
   Genes: WP_000055981.1 or EC930056_RS18845

9. FMNH2-dependent monooxygenase (sulfoacetate) (FDMO6)
   Reduced FMN + O2 + sulfoacetate -> FMN + glyoxylate + H2O + H+ + Sulfite  (cytosol)
   Genes: WP_000055981.1 or EC930056_RS18845

10. Fe2 NAD oxidoreductase (FE2DH)
   2 Fe2+ + H+ + NAD+ <-> 2 Fe3+ + NADH  (cytosol)
   Genes: EC930056_RS19475

11. bio1
   0.0030965 10-Formyltetrahydrofolate + 0.0030965 2-Demethylmenaquinone 8 + 0.0030965 5-Methyltetrahydrofolate + 0.0030965 acyl carrier protein + 0.025011 Peptidoglycan polymer (n subunits) + 0.0030965 Adenosylcobalamin + 0.42793 L-alanine + 0.0030965 S-Adenosyl-L-methionine + 0.2467 L-arginine + 0.20083 L-asparagine + 0.20083 L-aspartate + 40.1102 ATP + 0.0030965 calcium(2+) + 0.0030965 Chloride + 0.010648 cardiolipin (tetraoctadecanoyl, n-C18:0) + 0.010648 cardiolipin (14-methyl-hexadecanoyl, anteiso-C17) + 0.010648 cardiolipin (15-methyl-hexadecanoyl, iso-C17) + 0.0030965 CoA + 0.0030965 Co2+ + 0.025011 core oligosaccharide lipid A + 0.084104 CTP + 0.0030965 Cu2+ + 0.076147 L-cysteine + 0.015892 dATP + 0.016149 dCTP + 0.016149 dGTP + DNA replication + 0.02504 dTDP-L-rhamnose + 0.015892 dTTP + 0.0030965 FAD + 0.0030965 Fe2+ + 0.0030965 Fe3+ + 0.21909 L-glutamine + 0.21909 L-glutamate + 0.50987 Glycine + 0.0030965 Reduced glutathione + 0.13541 GTP + 35.5403 H2O + 0.079264 L-histidine + 0.2418 L-isoleucine + 0.0030965 potassium + 0.02504 KDO(2)-lipid IV(A) with laurate + 0.37539 L-leucine + 0.28544 L-lysine + 0.1278 L-methionine + 0.0030965 magnesium + 0.0030965 Mn2+ + 0.0030965 Menaquinone 8 + 0.0030965 NAD+ + 0.0030965 NADP+ + 0.010648 phosphatidylethanolamine (dioctadecanoyl, n-C18:0) + 0.010648 Phosphatidylethanolamine (14-methyl-hexadecanoyl, anteiso-C17) + 0.010648 Phosphatidylethanolamine (15-methyl-hexadecanoyl, iso-C17) + 0.010648 Phosphatidylglycerol (dioctadecanoyl, n-C18:0) + 0.010648 Phosphatidylglycerol (14-methyl-hexadecanoyl, anteiso-C17) + 0.010648 Phosphatidylglycerol (15-methyl-hexadecanoyl, iso-C17) + 0.15452 L-phenylalanine + 0.0030965 Protoheme + 0.18435 L-proline + Protein biosynthesis + 0.0030965 Putrescine + 0.0030965 Pyridoxal 5-phosphate + 0.0030965 Ubiquinone-8 + 0.0030965 Riboflavin + RNA transcription + 0.17946 L-serine + 0.0030965 Siroheme + 0.0030965 sulfate + 0.0030965 Spermidine + 0.0030965 5,6,7,8-Tetrahydrofolate + 0.0030965 Thiamine diphosphate + 0.21107 L-threonine + 0.047202 L-tryptophan + 0.12068 L-tyrosine + 0.025011 Undecaprenyl diphosphate + 0.090832 UTP + 0.35223 L-valine + 0.0030965 Zinc -> 0.025011 Peptidoglycan polymer (n-1 subunits) + 40 ADP + 0.0030965 apoprotein + Produced biomass + 0.0030965 Cobinamide + 0.0030965 5,6-Dimethylbenzimidazole + 40 H+ + 39.9969 phosphate + 0.4846 Diphosphate  (cytosol)

12. flavin reductase (NAD) (FLVRx), EC 1.5.1.36, 1.5.1.41
   H+ + NADH + Riboflavin -> NAD+ + Reduced riboflavin  (cytosol)
   Genes: EC930056_RS20995

13. frdo (FRDO), EC 1.18.1.2
   Reduced ferredoxin + NADP+ -> Oxidized ferredoxin + H+ + NADPH  (cytosol)
   Genes: WP_000796310.1 or EC930056_RS02045 or WP_001287046.1

14. hydrogen:ferredoxin oxidoreductase (HYD4), EC 1.12.7.2
   Reduced ferredoxin -> Oxidized ferredoxin + Hydrogen  (cytosol)

15. hydrogenase (ubiquinone-8: 2 protons), periplasmatic (HYD1pp)
   Hydrogen [cytosol] + 2 H+ [cytosol] + Ubiquinone-8 [cytosol] -> 2 H+ [periplasm] + Ubiquinol-8 [cytosol]

16. Hydrogenase (menaquinone8: 2 protons), periplasmatic (HYD2pp)
   Hydrogen [cytosol] + 2 H+ [cytosol] + Menaquinone 8 [cytosol] -> 2 H+ [periplasm] + Menaquinol 8 [cytosol]

17. Cytochrome oxidase, proton pump (Menaquinol), periplasmatic (CYOmqpp)
   4 H+ [cytosol] + Menaquinol 8 [cytosol] + 0.5 O2 [cytosol] -> H2O [cytosol] + 4 H+ [periplasm] + Menaquinone 8 [cytosol]

18. NADH dehydrogenase (menaquinone-8 & 0 protons) (NADH10), EC 1.6.5.3
   H+ + Menaquinone 8 + NADH -> Menaquinol 8 + NAD+  (cytosol)
   Genes: WP_001301763.1 or EC930056_RS17105

19. cytochrome oxidase bd (menaquinol-8: 2 protons), periplasmatic (CYTBD2pp)
   2 H+ [cytosol] + Menaquinol 8 [cytosol] + 0.5 O2 [cytosol] -> H2O [cytosol] + 2 H+ [periplasm] + Menaquinone 8 [cytosol]

20. Dimethyl sulfoxide reductase (Menaquinol 8) (DMSOR1), EC 1.8.5.3
   Dimethyl sulfoxide + Menaquinol 8 -> Dimethyl sulfide + H2O + Menaquinone 8  (cytosol)
   Genes: (EC930056_RS09030 or EC930056_RS19035) and (EC930056_RS09025 or EC930056_RS19040) and (EC930056_RS09035 or EC930056_RS19030)

21. Dimethyl sulfoxide reductase (Menaquinol), periplasmatic (DMSORmqpp)
   Dimethyl sulfoxide [periplasm] + Menaquinol 8 [cytosol] -> Dimethyl sulfide [periplasm] + H2O [periplasm] + Menaquinone 8 [cytosol]

22. Ammonia-forming cytochrome c nitrite reductase, periplasmic (Menaquinol), periplasmatic (NO2rPmqpp)
   2 H+ [periplasm] + 3 Menaquinol 8 [cytosol] + Nitrite [periplasm] -> 2 H2O [periplasm] + 3 Menaquinone 8 [cytosol] + Ammonium [periplasm]

23. Nitrate reductase (Menaquinol-8), periplasmatic (NO3R2pp)
   2 H+ [cytosol] + Menaquinol 8 [cytosol] + Nitrate [cytosol] -> H2O [cytosol] + 2 H+ [periplasm] + Menaquinone 8 [cytosol] + Nitrite [cytosol]

24. Cytochrome c nitrite reductase (NTRIR5), EC 1.7.2.2
   6 Ferricytochrome c + 2 H2O + Ammonium <-> 6 Ferrocytochrome C + 8 H+ + Nitrite  (cytosol)
   Genes: EC930056_RS01305

25. Respiratory nitrate reductase, periplasmic (Menaquinol), periplasmatic (NO3rPmqpp)
   Menaquinol 8 [cytosol] + Nitrate [periplasm] -> H2O [periplasm] + Menaquinone 8 [cytosol] + Nitrite [periplasm]

26. Ammonia-forming cytochrome c nitrite reductase, periplasmic (Ubiquinol), periplasmatic (NO2rPuqpp)
   2 H+ [periplasm] + Nitrite [periplasm] + 3 Ubiquinol-8 [cytosol] -> 2 H2O [periplasm] + Ammonium [periplasm] + 3 Ubiquinone-8 [cytosol]

27. Trimethylamine N-oxide reductase (menaquinol 8) (TMAOR1), EC 1.6.6.9
   H+ + Menaquinol 8 + Trimethylamine N-oxide -> H2O + Menaquinone 8 + trimethylamine  (cytosol)
   Genes: (EC930056_RS09035 or EC930056_RS19030) and (EC930056_RS09025 or EC930056_RS19040) and (EC930056_RS09030 or EC930056_RS19035)

28. Trimethylamine N-oxide reductase menaquinol 8 (extracellular) irreversible, periplasmatic (TMAOR1epp)
   H+ [periplasm] + Menaquinol 8 [cytosol] + Trimethylamine N-oxide [periplasm] -> H2O [periplasm] + Menaquinone 8 [cytosol] + trimethylamine [periplasm]

29. Trimethylamine N-oxide reductase demethylmenaquinol 8 (extracellular), periplasmatic (TMAOR2epp)
   2-Demethylmenaquinol 8 [cytosol] + H+ [periplasm] + Trimethylamine N-oxide [periplasm] <-> 2-Demethylmenaquinone 8 [cytosol] + H2O [periplasm] + trimethylamine [periplasm]

30. Hydrogenase (Demethylmenaquinone-8: 2 protons) (HYD3), EC 1.12.99.6
   2-Demethylmenaquinone 8 + Hydrogen -> 2-Demethylmenaquinol 8  (cytosol)
   Genes: (EC930056_RS06770 or EC930056_RS18295) and (EC930056_RS06755 or EC930056_RS18300)

31. Dimethyl sulfoxide reductase (Demethylmenaquinol 8) (DMSOR2), EC 1.8.5.3
   2-Demethylmenaquinol 8 + Dimethyl sulfoxide -> 2-Demethylmenaquinone 8 + Dimethyl sulfide + H2O  (cytosol)
   Genes: (EC930056_RS19030 or EC930056_RS09035) and (EC930056_RS09030 or EC930056_RS19035) and (EC930056_RS09025 or EC930056_RS19040)

32. NADH dehydrogenase (demethylmenaquinone-8 & 0 protons) (NADH9), EC 1.6.5.3
   2-Demethylmenaquinone 8 + H+ + NADH -> 2-Demethylmenaquinol 8 + NAD+  (cytosol)
   Genes: WP_001301763.1 or EC930056_RS17105

33. Dimethyl sulfoxide reductase (2-demethylmenaquinone), periplasmatic (DMSORdmqpp)
   2-Demethylmenaquinol 8 [cytosol] + Dimethyl sulfoxide [periplasm] -> 2-Demethylmenaquinone 8 [cytosol] + Dimethyl sulfide [periplasm] + H2O [periplasm]

34. Trimethylamine N-oxide reductase (demethylmenaquinol 8) (TMAOR2), EC 1.6.6.9
   2-Demethylmenaquinol 8 + H+ + Trimethylamine N-oxide -> 2-Demethylmenaquinone 8 + H2O + trimethylamine  (cytosol)
   Genes: (EC930056_RS09035 or EC930056_RS19030) and (EC930056_RS09030 or EC930056_RS19035) and (EC930056_RS19040 or EC930056_RS09025)

35. NADH dehydrogenase (ubiquinone-8 ) (NADH5), EC 1.6.5.3
   H+ + NADH + Ubiquinone-8 -> NAD+ + Ubiquinol-8  (cytosol)
   Genes: EC930056_RS17105 or WP_001301763.1

36. NADH dehydrogenase (ubiquinone-8 & 3.5 protons), periplasmatic (NADH6pp)
   4.5 H+ [cytosol] + NADH [cytosol] + Ubiquinone-8 [cytosol] -> 3.5 H+ [periplasm] + NAD+ [cytosol] + Ubiquinol-8 [cytosol]

37. Nitrate reductase (Ubiquinol-8), periplasmatic (NO3R1pp)
   2 H+ [cytosol] + Nitrate [cytosol] + Ubiquinol-8 [cytosol] -> H2O [cytosol] + 2 H+ [periplasm] + Nitrite [cytosol] + Ubiquinone-8 [cytosol]

38. Respiratory nitrate reductase, periplasmic (Ubiquinol), periplasmatic (NO3rPuqpp)
   Nitrate [periplasm] + Ubiquinol-8 [cytosol] -> H2O [periplasm] + Nitrite [periplasm] + Ubiquinone-8 [cytosol]

39. sn-glycerol 3-phosphate:quinone oxidoreductase (SNG3PQOR)
   Glycerol 3-phosphate + Chinone <-> Dihydroxyacetone phosphate + Hydroquinone  (cytosol)
   Genes: WP_000448121.1